Lactobacillus salivarius strain JCM 1045 (Tjmoutinho/Lactobacillus): Streptomycin biosynthesis
Organism: Ligilactobacillus salivarius
7 reactions and 8 genes.
The model file names no subsystems; reactions are grouped by the subsystem or pathway that their identifiers have in BiGG, VMH, KEGG or MetaCyc, so a group may be only a fragment of its pathway.

reaction | equation | compartment | EC | gene rule | PMID
rxn01675_c: dTTP:alpha-D-glucose-1-phosphate thymidylyltransferase | Glucose-1-phosphate + TTP ⇌ PPi + dTDPglucose | cytosol | 2.7.7.24 | 1624__SBML_DOT4SBML_DOT__peg_._1256 | -
rxn01997_c: dTDPglucose 4,6-hydro-lyase | dTDPglucose → H2O + dTDP-4-oxo-6-deoxy-D-glucose | cytosol | 4.2.1.46 | 1624__SBML_DOT4SBML_DOT__peg_._1254 | -
rxn02000_c: dTDP-4-dehydro-6-deoxy-D-glucose 3,5-epimerase | dTDP-4-oxo-6-deoxy-D-glucose ⇌ dTDP-4-oxo-L-rhamnose | cytosol | 5.1.3.13 | 1624__SBML_DOT4SBML_DOT__peg_._1255 | -
rxn02003_c: dTDP-6-deoxy-L-mannose:NADP+ 4-oxidoreductase | NADP + dTDP-rhamnose ⇌ NADPH + H+ + dTDP-4-oxo-L-rhamnose | cytosol | 1.1.1.133 | 1624__SBML_DOT4SBML_DOT__peg_._1253 or 1624__SBML_DOT4SBML_DOT__peg_._1253 | -
rxn00883_c: 1D-myo-Inositol 3-phosphate phosphohydrolase | H2O + Inositol 3-phosphate → Phosphate + L-Inositol | cytosol | 3.1.3.25 | 1624__SBML_DOT4SBML_DOT__peg_._335 | -
rxn01593_c: ATP:streptomycin 6-phosphotransferase | ATP + Streptomycin ⇌ ADP + Streptomycin 6-phosphate | cytosol | 2.7.1.72 | 1624__SBML_DOT4SBML_DOT__peg_._1330 or 1624__SBML_DOT4SBML_DOT__peg_._136 | -
rxn00216_c: ATP:D-glucose 6-phosphotransferase | ATP + D-Glucose ⇌ ADP + H+ + D-glucose-6-phosphate | cytosol | 2.7.1.1, 2.7.1.2 | 1624__SBML_DOT4SBML_DOT__peg_._170 | -

Genes: 1624__SBML_DOT4SBML_DOT__peg_._1255, 1624__SBML_DOT4SBML_DOT__peg_._1254, 1624__SBML_DOT4SBML_DOT__peg_._1256, 1624__SBML_DOT4SBML_DOT__peg_._335, 1624__SBML_DOT4SBML_DOT__peg_._1330, 1624__SBML_DOT4SBML_DOT__peg_._136, 1624__SBML_DOT4SBML_DOT__peg_._170, 1624__SBML_DOT4SBML_DOT__peg_._1253